lane122s000545_shovill (franciscozorrilla/soil_auxo): Glycerolipid metabolism
Organism: an organism or community that the file does not name
3 reactions and 6 genes.
The model file names no subsystems; reactions are grouped by the subsystem or pathway that their identifiers have in BiGG, VMH, KEGG or MetaCyc, so a group may be only a fragment of its pathway.

- D-Glyceraldehyde + H+ + NADPH ⇌ Glycerol + NADP+ in the cytosol. Alcohol dehydrogenase  glycerol  NADP (EC 1.1.1.2, 1.1.1.21, 1.1.1.372, 1.1.1.72), encoded by contig00002_892 or contig00003_78. Rhea 23592, 23593; KEGG R01041; MetaNetX MNXR95711.
- ATP + Dihydroxyacetone → ADP + Dihydroxyacetone phosphate + H+ in the cytosol. Dihydroxyacetone kinase (EC 2.7.1.29), encoded by contig00002_857. Rhea 15773, 15774; KEGG R01011; MetaNetX MNXR97361.
- D-Glyceraldehyde + H2O + NAD+ → (R)-Glycerate + 2 H+ + NADH in the cytosol. D-Glyceraldehyde dehydrogenase (EC 1.2.1.3), encoded by contig00001_1070 or contig00002_806 or contig00002_900. Rhea 30783, 30784; KEGG R01752; MetaNetX MNXR100310.

Genes: contig00002_892, contig00003_78, contig00002_857, contig00001_1070, contig00002_806, contig00002_900